One subsystem of B_vulgatus_HM_720 (behzadk/ParaGEM), a genome-scale metabolic model of an organism or community that the file does not name: 3 reactions and 2 genes.
The model file names no subsystems; reactions are grouped by the subsystem or pathway that their identifiers have in BiGG, VMH, KEGG or MetaCyc, so a group may be only a fragment of its pathway.

reaction | equation | compartment | EC | gene rule | PMID
Starch hydrolysis by alpha-1,4-amylase and alpha-1,6 pullulanase | 499 H2O + Starch n=1200 repeat units (300 repeat units amylose, 900 repeat units amylopectin, corresponds to potatoe starch) → 100 D-Glucose + 100 Maltose + 300 Maltotriose | extracellular space | - | EIY73525_1 and EIY79942_1 | -
Amylose hydrolysis by alpha-1,4-amylase | 199 H2O + Amylose (n=300 repeat units, alpha-1,4-glc) → 100 D-Glucose + 100 Maltose | extracellular space | - | EIY79942_1 | -
Pullulane hydrolysis by alpha-1,6 pullulanase and ? | 399 H2O + Pullulan (n=1200 repeat units, alpha-1,4 and alph-1,6 bounds) → 400 Maltotriose | extracellular space | - | EIY73525_1 | -

Subsystem: Starch metabolism